Methylglyoxal Metabolism in Oscillatoria nigro viridis PCC 7112
Subsystem of EMBL GEMs Oscillatoria nigro viridis PCC 7112, a genome-scale metabolic model of Oscillatoria nigro viridis PCC 7112. It holds 5 reactions and 8 genes.
The model file names no subsystems; reactions are grouped by the subsystem or pathway that their identifiers have in BiGG, VMH, KEGG or MetaCyc, so a group may be only a fragment of its pathway.

1. Lacaldehyde reductase (R-propane-1,2-diol forming), EC 1.1.1.77
   H+ + D-Lactaldehyde + Nicotinamide adenine dinucleotide - reduced <=> (R)-Propane-1,2-diol + Nicotinamide adenine dinucleotide  (cytosol)

2. Methylglyoxal synthase, EC 4.2.3.3
   Dihydroxyacetone phosphate => Methylglyoxal + Phosphate  (cytosol)
   Genes: WP_015175575.1 (can also be spontaneous)

3. Aldose reductase (methylglyoxal), EC 1.1.1.-
   H+ + Methylglyoxal + Nicotinamide adenine dinucleotide phosphate - reduced => Acetol + Nicotinamide adenine dinucleotide phosphate  (cytosol)
   Genes: WP_015176671.1 or WP_015178630.1

4. Lactoylglutathione lyase, EC 4.4.1.5
   Reduced glutathione + Methylglyoxal => (R)-S-Lactoylglutathione  (cytosol)
   Genes: WP_015177055.1 or WP_015177541.1 or WP_015179336.1

5. Hydroxyacylglutathione hydrolase, EC 3.1.2.6
   H2O + (R)-S-Lactoylglutathione => Reduced glutathione + H+ + D-Lactate  (cytosol)
   Genes: WP_015174921.1 or WP_015177228.1

Genes: WP_015176671.1, WP_015178630.1, WP_015174921.1, WP_015177228.1, WP_015177055.1, WP_015177541.1, WP_015179336.1, WP_015175575.1